galactolipid synthesis, eukaryotic pathway in an organism or community that the file does not name
Subsystem of Model Exported from COBRA Toolbox (emilpaulitz/PCM), a genome-scale metabolic model of an organism or community that the file does not name. It holds 9 reactions and 3 genes.

1. monogalactosyldiacylglycerol synthase (MGDGS_h4), EC 2.4.1.46
   UDP-alpha-D-galactose [chloroplast] + [GL0201] DG(18:2(9Z,12Z)/18:2(9Z,12Z)) [chloroplastMembrane] → Uridine diphosphate [chloroplast] + H+, proton [chloroplast] + [GL0501] MGDG(18:2(9Z,12Z)/18:2(9Z,12Z)) [chloroplastMembrane]
   Evidence: PMID 11553816
   KEGG R02691; MetaNetX MNXR147755

2. omega-6 fatty acid desaturase, chloroplastic (FAD6_h12), EC 1.14.19.23
   O2, oxygen [chloroplast] + 2 H+, proton [chloroplast] + 2 Reduced ferredoxin [chloroplast] + [GL0501] MGDG(18:1(9Z)/18:2(9Z,12Z)) [chloroplastMembrane] → 2 H2O, water [chloroplast] + 2 Oxidized ferredoxin [chloroplast] + [GL0501] MGDG(18:2(9Z,12Z)/18:2(9Z,12Z)) [chloroplastMembrane]
   Genes: ATSah_0_4G39280

3. sn-2 acyl-lipid omega-3 desaturase, chloroplastic (FAD7_8_h12), EC 1.14.19.35
   O2, oxygen [chloroplast] + 2 H+, proton [chloroplast] + 2 Reduced ferredoxin [chloroplast] + [GL0501] MGDG(18:2(9Z,12Z)/18:2(9Z,12Z)) [chloroplastMembrane] → 2 H2O, water [chloroplast] + 2 Oxidized ferredoxin [chloroplast] + [GL0501] MGDG(18:2(9Z,12Z)_18:3(9Z,12Z,15Z)) [chloroplastMembrane]
   Genes: ATSah_0_3G20030 or ATSah_0_5G14320
   Evidence: PMID 15545277

4. sn-2 acyl-lipid omega-3 desaturase, chloroplastic (FAD7_8_h13), EC 1.14.19.35
   O2, oxygen [chloroplast] + 2 H+, proton [chloroplast] + 2 Reduced ferredoxin [chloroplast] + [GL0501] MGDG(18:2(9Z,12Z)_18:3(9Z,12Z,15Z)) [chloroplastMembrane] → 2 H2O, water [chloroplast] + 2 Oxidized ferredoxin [chloroplast] + [GL0501] MGDG(18:3(9Z,12Z,15Z)/18:3(9Z,12Z,15Z)) [chloroplastMembrane]
   Genes: ATSah_0_3G20030 or ATSah_0_5G14320
   Evidence: PMID 15545277

5. sn-2 acyl-lipid omega-3 desaturase, chloroplastic (FAD7_8_h11), EC 1.14.19.35
   O2, oxygen [chloroplast] + 2 H+, proton [chloroplast] + 2 Reduced ferredoxin [chloroplast] + [GL0501] MGDG(16:0/18:2(9Z,12Z)), eukaryotic [chloroplastMembrane] → 2 H2O, water [chloroplast] + 2 Oxidized ferredoxin [chloroplast] + [GL0501] MGDG(16:0/18:3(9Z,12Z,15Z)), eukaryotic [chloroplastMembrane]
   Genes: ATSah_0_3G20030 or ATSah_0_5G14320
   Evidence: PMID 15545277

6. omega-6 fatty acid desaturase, chloroplastic (FAD6_h13), EC 1.14.19.23
   O2, oxygen [chloroplast] + 2 H+, proton [chloroplast] + 2 Reduced ferredoxin [chloroplast] + [GL0501] DGDG(18:1(9Z)_18:2(9Z,12Z)) [chloroplastMembrane] → 2 H2O, water [chloroplast] + 2 Oxidized ferredoxin [chloroplast] + [GL0501] DGDG(18:2(9Z,12Z)/18:2(9Z,12Z)) [chloroplastMembrane]
   Genes: ATSah_0_4G39280

7. sn-2 acyl-lipid omega-3 desaturase, chloroplastic (FAD7_8_h15), EC 1.14.19.35
   O2, oxygen [chloroplast] + 2 H+, proton [chloroplast] + 2 Reduced ferredoxin [chloroplast] + [GL0501] DGDG(18:2(9Z,12Z)/18:2(9Z,12Z)) [chloroplastMembrane] → 2 H2O, water [chloroplast] + 2 Oxidized ferredoxin [chloroplast] + [GL0501] DGDG(18:2(9Z,12Z)_18:3(9Z,12Z,15Z)) [chloroplastMembrane]
   Genes: ATSah_0_3G20030 or ATSah_0_5G14320
   Evidence: PMID 15545277

8. sn-2 acyl-lipid omega-3 desaturase, chloroplastic (FAD7_8_h16), EC 1.14.19.35
   O2, oxygen [chloroplast] + 2 H+, proton [chloroplast] + 2 Reduced ferredoxin [chloroplast] + [GL0501] DGDG(18:2(9Z,12Z)_18:3(9Z,12Z,15Z)) [chloroplastMembrane] → 2 H2O, water [chloroplast] + 2 Oxidized ferredoxin [chloroplast] + [GL0501] DGDG(18:3(9Z,12Z,15Z)/18:3(9Z,12Z,15Z)) [chloroplastMembrane]
   Genes: ATSah_0_3G20030 or ATSah_0_5G14320
   Evidence: PMID 15545277

9. sn-2 acyl-lipid omega-3 desaturase, chloroplastic (FAD7_8_h14), EC 1.14.19.35
   O2, oxygen [chloroplast] + 2 H+, proton [chloroplast] + 2 Reduced ferredoxin [chloroplast] + [GL0501] DGDG(16:0/18:2(9Z,12Z)), eukaryotic [chloroplastMembrane] → 2 H2O, water [chloroplast] + 2 Oxidized ferredoxin [chloroplast] + [GL0501] DGDG(16:0/18:3(9Z,12Z,15Z)), eukaryotic [chloroplastMembrane]
   Genes: ATSah_0_3G20030 or ATSah_0_5G14320
   Evidence: PMID 15545277